Secondary Metabolites: Ubiquinol Biosynthesis (SMP0467522)

Organism: Fusobacterium ulcerans ATCC 49185
Category: Metabolite Pathway / Metabolic
Propagated by homology from SMP0000997

Summary:
The biosynthesis of ubiquinol starts the interaction of 4-hydroxybenzoic acid interacting with an octaprenyl diphosphate. The former compound comes from the chorismate interacting with a chorismate lyase resulting in the release of a pyruvic acid and a 4-hydroxybenzoic acid. On the other hand, the latter compound, octaprenyl diphosphate is the result of a farnesyl pyrophosphate interacting with an isopentenyl pyrophosphate through an octaprenyl diphosphate synthase resulting in the release of a pyrophosphate and an octaprenyl diphosphate. The 4-hydroxybenzoic acid interacts with octaprenyl diphosphate through a 4-hydroxybenzoate octaprenyltransferase resulting in the release of a pyrophosphate and a 3-octaprenyl-4-hydroxybenzoate. The latter compound then interacts with a hydrogen ion through a 3-octaprenyl-4-hydroxybenzoate carboxy-lyase resulting in the release of a carbon dioxide and a 2-octaprenylphenol. The latter compound interacts with an oxygen molecule and a hydrogen ion through a NADPH driven 2-octaprenylphenol hydroxylase resulting in a NADP, a water molecule and a 2-octaprenyl-6-hydroxyphenol. The 2-octaprenyl-6-hydroxyphenol interacts with an S-adenosylmethionine through a bifunctional 3-demethylubiquinone-8 3-O-methyltransferase and 2-octaprenyl-6-hydroxyphenol methylase resulting in the release of a hydrogen ion, an s-adenosylhomocysteine and a 2-methoxy-6-(all-trans-octaprenyl)phenol. The latter compound then interacts with an oxygen molecule and a hydrogen ion through a NADPH driven 2-octaprenyl-6-methoxyphenol hydroxylase resulting in a NADP, a water molecule and a 2-methoxy-6-all trans-octaprenyl-2-methoxy-1,4-benzoquinol. The latter compound interacts with a S-adenosylmethionine through a bifunctional 2-octaprenyl-6-methoxy-1,4-benzoquinone methylase and S-adenosylmethionine:2-DMK methyltransferase resulting in a s-adenosylhomocysteine, a hydrogen ion and a 6-methoxy-3-methyl-2-all-trans-octaprenyl-1,4-benzoquinol. The 6-methoxy-3-methyl-2-all-trans-octaprenyl-1,4-benzoquinol. interacts with a reduced acceptor, an oxygen molecule through a 2-octaprenyl-3-methyl-6-methoxy-1,4-benzoquinone hydroxylase resulting in the release of a water molecule, an oxidized electron acceptor and a 3-demethylubiquinol-8. The latter compound then interacts with a S-adenosylmethionine through a bifunctional 3-demethylubiquinone-8 3-O-methyltransferase and 2-octaprenyl-6-hydroxyphenol methylase resulting in a hydrogen ion, a S-adenosylhomocysteine and a ubiquinol 8.